1321369.3 (emmamglass/PATHGENN): Arginine and proline metabolism
Organism: Staphylococcus aureus Bmb9393
33 reactions and 44 genes.
The model file names no subsystems; reactions are grouped by the subsystem or pathway that their identifiers have in BiGG, VMH, KEGG or MetaCyc, so a group may be only a fragment of its pathway.
Identifiers like tkr:C7K43_06980 are KEGG genes, often of other species, which seem to stand in for this genome's matching genes.

- Acetyl-CoA + Putrescine → N-Acetylputrescine + CoA + H+ in the cytosol. Acetyl-Coa:Putrescine N-Acetyltransferase (EC 2.3.1.57), encoded by tkr:C7K43_06980 or bamn:BASU_0552 or psn:Pedsa_0823 or ssp:SSP1903 or osi:DLJ48_06215 or bcer:BCK_09865 or bcu:BCAH820_3210.
- Creatinine + H2O ⇌ Creatine in the cytosol. Creatinine amidohydrolase (EC 3.5.2.10), encoded by crs:FQB35_12790.
- L-Arginine + H2O ⇌ Urea + Ornithine in the cytosol. ARGINASE-RXN (EC 3.5.3.1), encoded by sau:SA1968.
- Ornithine + Carbamoylphosphate → Citrulline + Phosphate + H+ in the cytosol. Carbamoyl-phosphate:L-ornithine carbamoyltransferase (EC 2.1.3.3), encoded by stq:Spith_0607 or sar:SAR2713 or sac:SACOL1181.
- 2 N-(omega)-Hydroxyarginine + NADPH + 2 O2 ⇌ 2 H2O + NADP + H+ + 2 Citrulline + 2 NO in the cytosol. N-(omega)-Hydroxyarginine,NADPH:oxygen oxidoreductase(nitric-oxide-forming) (EC 1.14.13.165, 1.14.13.39), encoded by toq:HCG51_05865.
- 2-Oxoglutarate + Ornithine ⇌ L-Glutamate + L-Glutamate5-semialdehyde in the cytosol. L-Ornithine:2-oxo-acid aminotransferase (EC 2.6.1.13), encoded by sau:SA0818 or saur:SABB_01658.
- L-Glutamate5-semialdehyde + H2O + NAD ⇌ NADH + L-Glutamate + 2 H+ in the cytosol. L-Glutamate 5-semialdehyde:NAD+ oxidoreductase (EC 1.2.1.88, 1.5.1.12), encoded by sau:SA2341 or let:O77CONTIG1_03057.
- Acetyl-CoA + L-Glutamate → CoA + H+ + N-Acetyl-L-glutamate in the cytosol. Amino-Acid N-Acetyltransferase (EC 2.3.1.1), encoded by ade:Adeh_1022 or psuu:Psuf_024680 or sar:SAR0184.
- N-Acetyl-L-glutamate + ATP ⇌ n-acetylglutamyl-phosphate + ADP in the cytosol. ACETYLGLUTKIN-RXN (EC 2.7.2.8), encoded by saur:SABB_01661.
- NADPH + H+ + n-acetylglutamyl-phosphate ⇌ 2-Acetamido-5-oxopentanoate + NADP + Phosphate in the cytosol. N-Acetyl-G-Glutamyl-Phosphate Reductase, Irreversible, Mitochondrial (EC 1.2.1.38), encoded by saur:SABB_01659.
- N-Acetylornithine + L-Glutamate ⇌ Ornithine + N-Acetyl-L-glutamate in the cytosol. 2-N-acetyl-L-ornithine:L-glutamate N-acetyltransferase (EC 2.3.1.35), encoded by sar:SAR0184.
- Ornithine → L-Proline + NH3 in the cytosol. L-Ornithine Ammonia-Lyase (Cyclizing; L-Proline-Forming) (EC 4.3.1.12), encoded by car:cauri_1343.
- L-Proline → D-Proline in the cytosol. Proline Racemase (EC 5.1.1.4), encoded by hdi:HDIA_0807.
- NADP + L-Proline ⇌ NADPH + 2 H+ + 1-Pyrroline-5-carboxylate in the cytosol. 1-pyrroline-5-carboxylate reductase (EC 1.5.1.2), encoded by fpla:A4U99_07255 or suk:SAA6008_01472 or aka:TKWG_11425.
- NAD + L-Proline ⇌ NADH + 2 H+ + 1-Pyrroline-5-carboxylate in the cytosol. 1-pyrroline-5-carboxylate reductase (EC 1.5.1.2), encoded by fpla:A4U99_07255 or suk:SAA6008_01472 or aka:TKWG_11425.
- (2S,4R)-2-amino-4-hydroxypentanedioate + 2-Oxoglutarate ⇌ (2R)-2-hydroxy-4-oxopentanedioate + L-Glutamate in the cytosol. L-erythro-4-Hydroxyglutamate:2-oxoglutarate aminotransferase (EC 2.6.1.1, 2.6.1.23), encoded by tphg:FUT81_09625.
- ATP + Urea + H2CO3 ⇌ ADP + Phosphate + H+ + Allophanate in the cytosol. Urea:carbon-dioxide ligase (ADP-forming) (EC 6.3.4.6), encoded by thw:BMG03_12635.
- Allophanate + H2O + 3 H+ → 2 CO2 + 2 NH3 in the cytosol. Urea-1-carboxylate amidohydrolase (EC 3.5.1.54), encoded by psb:Psyr_2720 or rle:pRL100433 or ndp:E2C04_14660 or acb:A1S_1269.
- D-Aspartate + 4-Hydroxy-2-oxoglutarate ⇌ Oxaloacetate + 4-Hydroxy-L-glutamate in the cytosol. D-Aspartate:2-oxoglutarate aminotransferase (EC 2.6.1.21), encoded by sac:SACOL1800.
- 4-Hydroxy-L-glutamate + NADH + 2 H+ ⇌ L-4-Hydroxyglutamatesemialdehyde + H2O + NAD in the cytosol. L-erythro-4-Hydroxyglutamate:NAD+ oxidoreductase (EC 1.5.1.12, 1.5.99.8), encoded by sau:SA2341 or let:O77CONTIG1_03057.
- L-Arginine + H+ ⇌ Agmatine + CO2 in the cytosol. ARGDC (EC 4.1.1.19), encoded by spor:SporoP33_09465.
- H2O + L-Arginine → NH3 + Citrulline in the cytosol. ARGININE-DEIMINASE-RXN (EC 3.5.3.6), encoded by sar:SAR2714.
- ATP + L-Arginine ⇌ Phosphoarginine + ADP + H+ in the cytosol. Atp:L-Arginine Nomega-Phosphotransferase (EC 2.7.3.3), encoded by alp:LPB137_00180.
- 3 NADPH + 4 O2 + 2 L-Arginine + H+ → 2 NO + 4 H2O + 3 NADP + 2 Citrulline in the cytosol. L-Arginine,NADPH:oxygen oxidoreductase (nitric-oxide-forming) (EC 1.14.13.39), encoded by toq:HCG51_05865.
- NADPH + O2 + L-Arginine + H+ → H2O + NADP + N-(omega)-Hydroxyarginine in the cytosol. L-Arginine,Nadph:Oxygen Oxidoreductase (N-(Omega)-Hydroxyarginine-Forming) (EC 1.14.13.39), encoded by toq:HCG51_05865.
- trans-4-Hydroxy-L-proline + NAD ⇌ 3-Hydroxy-L-1-pyrroline-5-carboxylate + NADH + 2 H+ in the cytosol. HPROa (EC 1.5.1.2), encoded by fpla:A4U99_07255 or suk:SAA6008_01472 or aka:TKWG_11425.
- NADP + trans-4-Hydroxy-L-proline ⇌ NADPH + 2 H+ + 3-Hydroxy-L-1-pyrroline-5-carboxylate in the cytosol. L-hydroxyproline dehydrogenase (NADP) (EC 1.5.1.2), encoded by fpla:A4U99_07255 or suk:SAA6008_01472 or aka:TKWG_11425.
- 4-Guanidinobutanamide + H2O → 4-Guanidinobutanoate + NH3 in the cytosol. 4-Guanidinobutanamide amidohydrolase (EC 3.5.1.4), encoded by lagg:B0E33_10030 or vei:Veis_0353.
- gamma-L-Glutamylputrescine + H2O + O2 → gamma-glutamyl-gamma-butyraldehyde + NH3 + H2O2 in the cytosol. rxn05124 (EC 1.4.3.-, 1.4.3.M3), encoded by bac:BamMC406_5161.
- N4-Acetylaminobutanal + H2O + NAD ⇌ 4-Acetamidobutanoate + NADH + 2 H+ in the cytosol. N4-Acetylaminobutanal:NAD+ oxidoreductase (EC 1.2.1.3), encoded by sar:SAR0169 or sau:SA1924 or sam:MW1861.
- 4-Aminobutanal + H2O + NADP ⇌ GABA + NADPH + 2 H+ in the cytosol. 4-Aminobutyraldehyde:NAD+ oxidoreductase (EC 1.2.1.3), encoded by sar:SAR0169 or sau:SA1924 or sam:MW1861.
- H2O + NAD + 4-Aminobutanal ⇌ NADH + 2 H+ + GABA in the cytosol. 1-pyrroline dehydrogenase (EC 1.2.1.-, 1.2.1.19, 1.2.1.3), encoded by sar:SAR0169 or sau:SA1924 or sam:MW1861.
- H2O + H+ + Creatinine ⇌ N-Methylhydantoin + NH3 in the cytosol. Creatinine iminohydrolase (EC 3.5.4.1, 3.5.4.21), encoded by sfa:Sfla_2548.